One subsystem of AGORA2 Streptococcus pneumoniae GA17328, a genome-scale metabolic model of Streptococcus pneumoniae GA17328, version 2.01: 4 reactions and 2 genes.

- L-Glutamate 5-semialdehyde -> 1-Pyrroline-5-carboxylate + H2O + H+ in the cytosol. L-Glutamate 5-Semialdehyde Dehydratase (Spontaneous), no gene assigned.
- Carbamoyl phosphate + Ornithine <-> L-citrulline + H+ + phosphate in the cytosol. ornithine carbamoyltransferase (EC 2.1.3.3), encoded by 760790.3.2208_21.peg.
- H+ + Ornithine -> CO2 + Putrescine in the cytosol. Ornithine Decarboxylase (EC 4.1.1.17), no gene assigned.
- S-Adenosylmethioninamine + Putrescine -> 5-Methylthioadenosine + H+ + Spermidine in the cytosol. Spermidine Synthase (EC 2.5.1.16), encoded by SPAR49_RS08355.

Genes: 760790.3.2208_21.peg, SPAR49_RS08355

Subsystem: Urea cycle